One subsystem of Path2Models BMID000000141845, a genome-scale metabolic model of Chloracidobacterium thermophilum (strain B): 10 reactions and 10 genes.
The model assigns no subsystems; reactions are grouped by the KEGG pathway of their KEGG reaction, so a group may be only a fragment of its pathway. Arrows are two-way because the pipeline did not curate directions.

reaction | equation | compartment | EC | gene rule | PMID
glycine oxidase | 2-iminoacetate <=> glycine | intracellular | 1.4.3.19 | Cabther_A1330 | -
L-cysteine:[ThiI] sulfurtransferase | L-cysteine zwitterion + [Enzyme]-cysteine <=> L-alanine zwitterion + [Enzyme]-S-sulfanylcysteine | intracellular | 2.8.1.7 | Cabther_A0469 or Cabther_B0412 | -
ATP:4-amino-2-methyl-5-phosphomethylpyrimidine phosphotransferase | 2-Methyl-4-amino-5-hydroxymethylpyrimidine diphosphate + ADP <=> ATP + 4-amino-2-methyl-5-phosphonatomethylpyrimidine(2-) | intracellular | 2.7.4.7 | Cabther_A1123 or MetaCyc_GHDQ_1123_MONOMER | -
ATP:4-amino-5-hydroxymethyl-2-methylpyrimidine 5-phosphotransferase | H(+) + ADP + 4-amino-2-methyl-5-phosphonatomethylpyrimidine(2-) <=> ATP + 4-amino-5-hydroxymethyl-2-methylpyrimidine | intracellular | 2.7.1.49 | Cabther_A1123 or MetaCyc_GHDQ_1123_MONOMER | -
R03472 | 4-amino-5-hydroxymethyl-2-methylpyrimidine <=> 5-amino-1-(5-phosphonato-D-ribosyl)imidazol-3-ium | intracellular | - | Cabther_A0505 | -
2-methyl-4-amino-5-hydroxymethylpyrimidine-diphosphate:4-methyl-5-(2-phosphoethyl)-thiazole 2-methyl-4-aminopyridine-5-methenyltransferase | H(+) + 2-Methyl-4-amino-5-hydroxymethylpyrimidine diphosphate + 4-methyl-5-(2-phosphonatooxyethyl)thiazole(2-) <=> diphosphate(3-) + thiamine(1+) monophosphate(2-) | intracellular | 2.5.1.3 | Cabther_A0766 or Cabther_A1948 or MetaCyc_GHDQ_766_MONOMER or MetaCyc_GHDQ_1948_MONOMER | -
ATP:thiamin-phosphate phosphotransferase | ATP + thiamine(1+) monophosphate(2-) <=> ADP + Thiamine diphosphate | intracellular | 2.7.4.16 | - | -
1-Deoxy-D-xylulose-5-phosphate pyruvate-lyase (carboxylating) | H(+) + pyruvate + D-glyceraldehyde 3-phosphate <=> CO(2) + 1-deoxy-D-xylulose 5-phosphate(2-) | intracellular | 2.2.1.7 | - | -
2-(2-carboxy-4-methylthiazol-5-yl)ethyl phosphate isomerase | 2-(2-carboxy-4-methylthiazol-5-yl)ethyl phosphate <=> (R,Z)- 2-(2-carboxy-4-methylthiazol-5(2H)-ylidene)ethyl phosphate | intracellular | 5.3.99.10 | MetaCyc_GHDQ_766_MONOMER | -
ATP:4-methyl-5-(2-hydroxyethyl)-thiazole 2-phosphotransferase | H(+) + ADP + 4-methyl-5-(2-phosphonatooxyethyl)thiazole(2-) <=> ATP + 5-(2-hydroxyethyl)-4-methylthiazole | intracellular | 2.7.1.50 | MetaCyc_GHDQ_766_MONOMER | -

Subsystem: Thiamine metabolism